Metabolic pathways - Actinoalloteichus sp. AHMU CJ021 (part 5 of 5)
KEGG pathway acta01100
Organism: Actinoalloteichus sp. AHMU CJ021 (Prokaryotes > Bacteria > Actinomycetota > Actinoalloteichus)
Genes are placed on KEGG's reference pathway by orthology. The organism may not use every step.
Only part of this genome's gene assignments is listed here.

Further reactions
* Links Enzyme N6-(lipoyl)lysine + 4-Methyl-2-oxopentanoate and [Dihydrolipoyllysine-residue (2-methylpropanoyl)transferase] S-(3-methylbutanoyl)dihydrolipoyllysine. 4-Methyl-2-oxopentanoate + Enzyme N6-(lipoyl)lysine <=> [Dihydrolipoyllysine-residue (2-methylpropanoyl)transferase] S-(3-methylbutanoyl)dihydrolipoyllysine + CO2 (R01702, EC 1.2.4.4). Catalysed by 2-oxoisovalerate dehydrogenase E1 component subunit alpha: pdhA.
* 1,4-beta-D-Mannan <=> D-Mannose. 1,4-beta-D-Mannan + (n-1) H2O <=> n D-Mannose (R01332, EC 3.2.1.78). Catalysed by mannan endo-1,4-beta-mannosidase: C1701_02800.
* L-Alanine <=> Pyruvate. L-Alanine + NAD+ + H2O <=> Pyruvate + Ammonia + NADH + H+ (R00396, EC 1.4.1.1). Catalysed by alanine dehydrogenase: ald (C1701_03945), ald (C1701_16480).
* Formate <=> CO2. Formate + NAD+ <=> H+ + CO2 + NADH (R00519, EC 1.17.1.9). Catalysed by formate dehydrogenase major subunit: C1701_19085; formate dehydrogenase iron-sulfur subunit: C1701_19080.
* L-Citrulline <=> L-Arginine. L-Arginine + H2O <=> L-Citrulline + Ammonia (R00552, EC 3.5.3.6). Catalysed by arginine deiminase: arcA (C1701_10405).
* Indole <=> L-Tryptophan. L-Serine + Indole <=> L-Tryptophan + H2O (R00674, EC 4.2.1.20). Catalysed by tryptophan synthase beta chain: trpB.
* Pyridoxal phosphate <=> Pyridoxamine phosphate. Pyridoxamine phosphate + H2O + Oxygen <=> Pyridoxal phosphate + Ammonia + Hydrogen peroxide (R00277, EC 1.4.3.5). Catalysed by pyridoxamine 5'-phosphate oxidase: pdxH.
* O-Phospho-L-serine <=> L-Cysteine. O-Phospho-L-serine + Hydrogen sulfide <=> L-Cysteine + Orthophosphate (R07274, EC 2.5.1.47). Catalysed by cysteine synthase: C1701_20800.
* Thiamine <=> 5-(2-Hydroxyethyl)-4-methylthiazole + 4-Amino-5-hydroxymethyl-2-methylpyrimidine. Thiamine + H2O <=> 4-Amino-5-hydroxymethyl-2-methylpyrimidine + 5-(2-Hydroxyethyl)-4-methylthiazole + H+ (R02133, EC 3.5.99.2). Catalysed by thiaminase (transcriptional activator TenA): tenA (C1701_23515).
* 4-Amino-5-aminomethyl-2-methylpyrimidine <=> 4-Amino-5-hydroxymethyl-2-methylpyrimidine. 4-Amino-5-aminomethyl-2-methylpyrimidine + H2O <=> 4-Amino-5-hydroxymethyl-2-methylpyrimidine + Ammonia (R09993, EC 3.5.99.2). Catalysed by thiaminase (transcriptional activator TenA): tenA.
* Tryptamine <=> Indole-3-acetaldehyde. Tryptamine + H2O + Oxygen <=> Indole-3-acetaldehyde + Ammonia + Hydrogen peroxide (R02173, EC 1.4.3.4). Catalysed by monoamine oxidase: C1701_01860.
* Thymidine <=> dTMP. ATP + Thymidine <=> ADP + dTMP (R01567, EC 2.7.1.21). Catalysed by thymidine kinase: C1701_22710.
* S-Adenosyl-L-homocysteine <=> S-Inosyl-L-homocysteine. S-Adenosyl-L-homocysteine + H2O <=> S-Inosyl-L-homocysteine + Ammonia (R00193, EC 3.5.4.28). Catalysed by 5-methylthioadenosine/S-adenosylhomocysteine deaminase: C1701_01965, C1701_20890, C1701_24375.
* 4a-Hydroxytetrahydrobiopterin <=> Dihydrobiopterin. 4a-Hydroxytetrahydrobiopterin <=> Dihydrobiopterin + H2O (R04734, EC 4.2.1.96). Catalysed by 4a-hydroxytetrahydrobiopterin dehydratase: C1701_07680.
* Naringenin <=> Naringenin 7-O-beta-D-glucoside. Naringenin 7-O-beta-D-glucoside + H2O <=> Naringenin + beta-D-Glucose (R13081, EC 3.2.1.21). Catalysed by beta-glucosidase: C1701_17945, C1701_20965.
* Tyramine <=> 4-Hydroxyphenylacetaldehyde. Tyramine + H2O + Oxygen <=> 4-Hydroxyphenylacetaldehyde + Ammonia + Hydrogen peroxide (R02382, EC 1.4.3.4). Catalysed by monoamine oxidase: C1701_01860.
* L-2,4-Diaminobutanoate <=> 1,3-Diaminopropane. L-2,4-Diaminobutanoate <=> 1,3-Diaminopropane + CO2 (R07650, EC 4.1.1.86). Catalysed by L-2,4-diaminobutyrate decarboxylase: C1701_23900, C1701_24035.
* Ectoine <=> 5-Hydroxyectoine. Ectoine + 2-Oxoglutarate + Oxygen <=> 5-Hydroxyectoine + Succinate + CO2 (R08050, EC 1.14.11.55). Catalysed by ectoine hydroxylase: thpD (C1701_09155).
* (S)-4-Hydroxymandelonitrile <=> Dhurrin. Dhurrin + H2O <=> (S)-4-Hydroxymandelonitrile + beta-D-Glucose (R10035, EC 3.2.1.21). Catalysed by beta-glucosidase: C1701_17945, C1701_20965.
* S-(Hydroxymethyl)glutathione <=> S-Formylglutathione. S-(Hydroxymethyl)glutathione + NAD+ <=> S-Formylglutathione + NADH + H+ (R06983, EC 1.1.1.284). Catalysed by S-(hydroxymethyl)glutathione dehydrogenase / alcohol dehydrogenase: C1701_01310.
* Dopamine <=> 3,4-Dihydroxyphenylacetaldehyde. Dopamine + H2O + Oxygen <=> 3,4-Dihydroxyphenylacetaldehyde + Ammonia + Hydrogen peroxide (R04300, EC 1.4.3.4). Catalysed by monoamine oxidase: C1701_01860.
* 3-Methoxytyramine <=> 3-Methoxy-4-hydroxyphenylacetaldehyde. 3-Methoxytyramine + H2O + Oxygen <=> 3-Methoxy-4-hydroxyphenylacetaldehyde + Hydrogen peroxide + Ammonia (R04890, EC 1.4.3.4). Catalysed by monoamine oxidase: C1701_01860.
* Propanoate <=> Propanoyl-CoA. ATP + Propanoate + CoA <=> AMP + Diphosphate + Propanoyl-CoA (R00925, EC 6.2.1.1). Catalysed by acetyl-CoA synthetase: C1701_08685, acs.
* Propanoate <=> Propanoyl phosphate. ATP + Propanoate <=> ADP + Propanoyl phosphate (R01353, EC 2.7.2.1). Catalysed by acetate kinase: C1701_17395.
* Glycerone <=> Glycerone phosphate. Phosphoenolpyruvate + Glycerone <=> Pyruvate + Glycerone phosphate (R01012, EC 2.7.1.121). Catalysed by phosphoenolpyruvate---glycerone phosphotransferase subunit DhaK: C1701_17780; phosphoenolpyruvate---glycerone phosphotransferase subunit DhaL: dhaL (C1701_17785).
* 4-Aminobutyraldehyde <=> 4-Aminobutanoate. 4-Aminobutyraldehyde + NADP+ + H2O <=> 4-Aminobutanoate + NADPH + H+ (R01986, EC 1.2.1.3). Catalysed by aldehyde dehydrogenase (NAD+): C1701_01315, C1701_14210.
* 4-Aminobutyraldehyde <=> 4-Aminobutanoate. 4-Aminobutyraldehyde + NAD+ + H2O <=> 4-Aminobutanoate + NADH + H+ (R02549, EC 1.2.1.3). Catalysed by aldehyde dehydrogenase (NAD+): C1701_01315, C1701_14210.
* 5-Hydroxy-N-formylkynurenine <=> 5-Hydroxykynurenine. 5-Hydroxy-N-formylkynurenine + H2O <=> 5-Hydroxykynurenine + Formate (R04911, EC 3.5.1.9). Catalysed by arylformamidase: C1701_23130.
* L-Noradrenaline <=> 3,4-Dihydroxymandelaldehyde. L-Noradrenaline + H2O + Oxygen <=> 3,4-Dihydroxymandelaldehyde + Ammonia + Hydrogen peroxide (R02532, EC 1.4.3.4). Catalysed by monoamine oxidase: C1701_01860.
* 3,4-Dihydroxymandelaldehyde <=> L-Adrenaline. L-Adrenaline + H2O + Oxygen <=> 3,4-Dihydroxymandelaldehyde + Methylamine + Hydrogen peroxide (R02919, EC 1.4.3.4). Catalysed by monoamine oxidase: C1701_01860.
* L-Metanephrine <=> 3-Methoxy-4-hydroxyphenylglycolaldehyde. L-Metanephrine + H2O + Oxygen <=> 3-Methoxy-4-hydroxyphenylglycolaldehyde + Hydrogen peroxide + Methylamine (R04894, EC 1.4.3.4). Catalysed by monoamine oxidase: C1701_01860.
* 3,4-Dihydroxymandelaldehyde <=> 3,4-Dihydroxyphenylethyleneglycol. 3,4-Dihydroxyphenylethyleneglycol + NAD+ <=> 3,4-Dihydroxymandelaldehyde + NADH + H+ (R04880, EC 1.1.1.1). Catalysed by S-(hydroxymethyl)glutathione dehydrogenase / alcohol dehydrogenase: C1701_01310; alcohol dehydrogenase, propanol-preferring: C1701_04180.
* L-Normetanephrine <=> 3-Methoxy-4-hydroxyphenylglycolaldehyde. L-Normetanephrine + H2O + Oxygen <=> 3-Methoxy-4-hydroxyphenylglycolaldehyde + Ammonia + Hydrogen peroxide (R04893, EC 1.4.3.4). Catalysed by monoamine oxidase: C1701_01860.
* L-Glutamate 5-semialdehyde <=> L-Glutamate. L-Glutamate 5-semialdehyde + NAD+ + H2O <=> L-Glutamate + NADH + H+ (R00245, EC 1.2.1.88). Catalysed by 1-pyrroline-5-carboxylate dehydrogenase: pruA.
* UDP-L-arabinose <=> UDP-L-arabinofuranose (R09009, EC 5.4.99.9). Catalysed by UDP-galactopyranose mutase: glf.
* Raffinose <=> Sucrose. Raffinose + H2O <=> D-Galactose + Sucrose (R01103, EC 3.2.1.22). Catalysed by alpha-galactosidase: C1701_20805.
* Melibiose <=> D-Glucose. Melibiose + H2O <=> D-Galactose + D-Glucose (R01101, EC 3.2.1.22). Catalysed by alpha-galactosidase: C1701_20805.
* D-Gal alpha 1->6D-Gal alpha 1->6D-Glucose <=> D-Galactose. D-Gal alpha 1->6D-Gal alpha 1->6D-Glucose + H2O <=> D-Galactose + Melibiose (R05549, EC 3.2.1.22). Catalysed by alpha-galactosidase: C1701_20805.
* Raffinose <=> Stachyose. Stachyose + H2O <=> Raffinose + D-Galactose (R03634, EC 3.2.1.22). Catalysed by alpha-galactosidase: C1701_20805.
* sn-Glycerol 3-phosphate <=> Glycerol. sn-Glycerol 3-phosphate + H2O <=> Glycerol + Orthophosphate (R00841, EC 3.1.3.21). Catalysed by glycerol-1-phosphatase: C1701_03995.
* sn-Glycerol 3-phosphate <=> Glycerone phosphate. sn-Glycerol 3-phosphate + NAD+ <=> Glycerone phosphate + NADH + H+ (R00842, EC 1.1.1.94). Catalysed by glycerol-3-phosphate dehydrogenase (NAD(P)+): C1701_06355.
* sn-Glycerol 3-phosphate <=> Glycerone phosphate. sn-Glycerol 3-phosphate + NADP+ <=> Glycerone phosphate + NADPH + H+ (R00844, EC 1.1.1.94). Catalysed by glycerol-3-phosphate dehydrogenase (NAD(P)+): C1701_06355.
* sn-Glycerol 3-phosphate <=> Glycerol. ATP + Glycerol <=> ADP + sn-Glycerol 3-phosphate (R00847, EC 2.7.1.30). Catalysed by glycerol kinase: glpK (C1701_14400).
* N-Acetyl-D-glucosamine 6-phosphate <=> D-Glucosamine 6-phosphate. N-Acetyl-D-glucosamine 6-phosphate + H2O <=> D-Glucosamine 6-phosphate + Acetate (R02059, EC 3.5.1.25). Catalysed by N-acetylglucosamine-6-phosphate deacetylase: nagA (C1701_11900).
* N-Acetyl-D-glucosamine 6-phosphate <=> N-Acetylmuramic acid 6-phosphate. (R)-Lactate + N-Acetyl-D-glucosamine 6-phosphate <=> N-Acetylmuramic acid 6-phosphate + H2O (R08555, EC 4.2.1.126). Catalysed by N-acetylmuramic acid 6-phosphate etherase: murQ (C1701_09665).
* 3-(Methylthio)propanoate <=> 1,2-Dihydroxy-5-(methylthio)pent-1-en-3-one. 1,2-Dihydroxy-5-(methylthio)pent-1-en-3-one + Oxygen <=> 3-(Methylthio)propanoate + Formate + CO (R07363, EC 1.13.11.53). Catalysed by 1,2-dihydroxy-3-keto-5-methylthiopentene dioxygenase: C1701_24880.
* 1-Aminocyclopropane-1-carboxylate <=> 2-Oxobutanoate. 1-Aminocyclopropane-1-carboxylate + H2O <=> 2-Oxobutanoate + Ammonia (R00997, EC 3.5.99.7). Catalysed by 1-aminocyclopropane-1-carboxylate deaminase: C1701_24920.
* Lactosylceramide <=> Globotriaosylceramide. H2O + Globotriaosylceramide <=> D-Galactose + Lactosylceramide (R05961, EC 3.2.1.22). Catalysed by alpha-galactosidase: C1701_20805.
* Pectate <=> 4-(4-Deoxy-alpha-D-gluc-4-enuronosyl)-D-galacturonate. Pectate <=> 4-(4-Deoxy-alpha-D-gluc-4-enuronosyl)-D-galacturonate + Pectate (R02361, EC 4.2.2.2). Catalysed by pectate lyase: C1701_02785, C1701_03140, C1701_16000.
* CDP-diacylglycerol <=> Phosphatidylglycerophosphate. CDP-diacylglycerol + sn-Glycerol 3-phosphate <=> CMP + Phosphatidylglycerophosphate (R01801, EC 2.7.8.5). Catalysed by CDP-diacylglycerol---glycerol-3-phosphate 3-phosphatidyltransferase: C1701_03660, pgsA (C1701_19945).
* CDP-diacylglycerol + Phosphatidylglycerol <=> Cardiolipin. Phosphatidylglycerol + CDP-diacylglycerol <=> Cardiolipin + CMP (R02030, EC 2.7.8.41). Catalysed by cardiolipin synthase (CMP-forming): C1701_21960.
* D-Glucose 6-phosphate <=> D-Glucose. ATP + D-Glucose <=> ADP + D-Glucose 6-phosphate (R00299, EC 2.7.1.2). Catalysed by glucokinase: C1701_05460.
* Glutathione <=> Cys-Gly. Glutathione + H2O <=> Cys-Gly + L-Glutamate (R00494, EC 3.4.19.13). Catalysed by gamma-glutamyltranspeptidase / glutathione hydrolase: ggt (C1701_02770), C1701_25425.
* Cys-Gly <=> Glycine + L-Cysteine. Cys-Gly + H2O <=> L-Cysteine + Glycine (R00899, EC 3.4.11.1, 3.4.11.2). Catalysed by leucyl aminopeptidase: C1701_07490; aminopeptidase N: pepN (C1701_18325).
* Glutathione <=> (5-L-Glutamyl)-L-amino acid. Glutathione + L-Amino acid <=> Cys-Gly + (5-L-Glutamyl)-L-amino acid (R01262, EC 2.3.2.2). Catalysed by gamma-glutamyltranspeptidase / glutathione hydrolase: ggt, C1701_25425.
* R-S-Glutathione <=> R-S-Cysteinylglycine. R-S-Glutathione + H2O <=> R-S-Cysteinylglycine + L-Glutamate (R03916, EC 2.3.2.2). Catalysed by gamma-glutamyltranspeptidase / glutathione hydrolase: ggt, C1701_25425.
* R-S-Cysteinylglycine <=> S-Substituted L-cysteine. R-S-Cysteinylglycine + H2O <=> S-Substituted L-cysteine + Glycine (R04951, EC 3.4.11.1, 3.4.11.2). Catalysed by leucyl aminopeptidase: C1701_07490; aminopeptidase N: pepN.
* (R)-Malate <=> Pyruvate. (R)-Malate + NAD+ <=> Pyruvate + CO2 + NADH + H+ (R00215, EC 1.1.1.83). Catalysed by tartrate dehydrogenase/decarboxylase / D-malate dehydrogenase: C1701_17345, C1701_25275.
* 4-Hydroxy-2-oxoglutarate <=> Glyoxylate. 4-Hydroxy-2-oxoglutarate <=> Pyruvate + Glyoxylate (R00470, EC 4.1.3.42). Catalysed by 2-dehydro-3-deoxyphosphogluconate aldolase / (4S)-4-hydroxy-2-oxoglutarate aldolase: C1701_05125, C1701_21440, C1701_26810.
* L-Asparagine <=> L-Aspartate. ATP + L-Aspartate + L-Glutamine + H2O <=> AMP + Diphosphate + L-Asparagine + L-Glutamate (R00578, EC 6.3.5.4). Catalysed by asparagine synthase (glutamine-hydrolysing): asnB (C1701_05570), C1701_11575, C1701_12730.
* ITP <=> IMP. ITP + H2O <=> IMP + Diphosphate (R00720, EC 3.6.1.66). Catalysed by XTP/dITP diphosphohydrolase: rdgB.
* Ethanol <=> Acetaldehyde. Ethanol + NAD+ <=> Acetaldehyde + NADH + H+ (R00754, EC 1.1.1.1). Catalysed by S-(hydroxymethyl)glutathione dehydrogenase / alcohol dehydrogenase: C1701_01310; alcohol dehydrogenase, propanol-preferring: C1701_04180.
* Pyridoxal <=> Pyridoxamine. Pyridoxamine + H2O + Oxygen <=> Pyridoxal + Ammonia + Hydrogen peroxide (R01710, EC 1.4.3.5). Catalysed by pyridoxamine 5'-phosphate oxidase: pdxH.
* Pyridoxal <=> Pyridoxine. Pyridoxine + Oxygen <=> Pyridoxal + Hydrogen peroxide (R01711, EC 1.4.3.5). Catalysed by pyridoxamine 5'-phosphate oxidase: pdxH.
* (R)-S-Lactoylglutathione <=> (R)-Lactate. (R)-S-Lactoylglutathione + H2O <=> Glutathione + (R)-Lactate (R01736, EC 3.1.2.6). Catalysed by hydroxyacylglutathione hydrolase: C1701_03545.
* O-Acetyl-L-homoserine <=> L-Homocysteine. O-Acetyl-L-homoserine + Thiosulfate + Thioredoxin + H+ <=> L-Homocysteine + Sulfite + Thioredoxin disulfide + Acetate (R02026). Catalysed by cystathionine gamma-synthase: C1701_07880, C1701_25105.
* Imidazole-4-acetaldehyde <=> Imidazole-4-acetate. Imidazole-4-acetaldehyde + NAD+ + H2O <=> Imidazole-4-acetate + NADH + H+ (R04065, EC 1.2.1.3). Catalysed by aldehyde dehydrogenase (NAD+): C1701_01315, C1701_14210.
* N-Methylhistamine <=> Methylimidazole acetaldehyde. N-Methylhistamine + H2O + Oxygen <=> Methylimidazole acetaldehyde + Ammonia + Hydrogen peroxide (R04674, EC 1.4.3.4). Catalysed by monoamine oxidase: C1701_01860.
* Mannitol <=> D-Mannitol 1-phosphate. D-Mannitol 1-phosphate + H2O <=> Mannitol + Orthophosphate (R02167, EC 3.1.3.22). Catalysed by mannitol-1-/sugar-/sorbitol-6-phosphatase: C1701_11790, C1701_23145.
* Nicotinamide D-ribonucleotide <=> NAD+. NAD+ + H2O <=> AMP + Nicotinamide D-ribonucleotide (R00103, EC 3.6.1.22). Catalysed by NAD+ diphosphatase: C1701_07215.
* L-Rhamnose <=> L-Rhamnulose (R02437, EC 5.3.1.14). Catalysed by L-rhamnose isomerase / sugar isomerase: rhaI (C1701_16090).
* L-Rhamnulose <=> L-Rhamnulose 1-phosphate. ATP + L-Rhamnulose <=> ADP + L-Rhamnulose 1-phosphate (R03014, EC 2.7.1.5). Catalysed by rhamnulokinase: C1701_16075.
* Deoxyuridine <=> dUMP. ATP + Deoxyuridine <=> ADP + dUMP (R02099, EC 2.7.1.21). Catalysed by thymidine kinase: C1701_22710.
* 2-Deoxy-D-ribose 5-phosphate <=> D-Glyceraldehyde 3-phosphate. 2-Deoxy-D-ribose 5-phosphate <=> D-Glyceraldehyde 3-phosphate + Acetaldehyde (R01066, EC 4.1.2.4). Catalysed by deoxyribose-phosphate aldolase: deoC (C1701_14215).
* 3-Oxoacyl-[acyl-carrier protein] <=> (3R)-3-Hydroxyacyl-[acyl-carrier protein]. (3R)-3-Hydroxyacyl-[acyl-carrier protein] + NADP+ <=> 3-Oxoacyl-[acyl-carrier protein] + NADPH + H+ (R02767, EC 1.1.1.100). Catalysed by 3-oxoacyl-[acyl-carrier protein] reductase: C1701_00160, C1701_01395, C1701_01535, C1701_05310, C1701_10185, C1701_20765, C1701_24525.
* (3R)-3-Hydroxyacyl-[acyl-carrier protein] <=> trans-2,3-Dehydroacyl-[acyl-carrier protein]. (3R)-3-Hydroxyacyl-[acyl-carrier protein] <=> trans-2,3-Dehydroacyl-[acyl-carrier protein] + H2O (R10208, EC 4.2.1.59). Catalysed by 3-hydroxyacyl-[acyl-carrier-protein] dehydratase: C1701_01525.
* UDP-N-acetylmuramoyl-L-alanine <=> UDP-N-acetylmuramoyl-L-alanyl-D-glutamate. ATP + UDP-N-acetylmuramoyl-L-alanine + D-Glutamate <=> ADP + Orthophosphate + UDP-N-acetylmuramoyl-L-alanyl-D-glutamate (R02783, EC 6.3.2.9). Catalysed by UDP-N-acetylmuramoylalanine--D-glutamate ligase: murD (C1701_20070).
* UDP-N-acetylmuramoyl-L-alanyl-gamma-D-glutamyl-L-lysine <=> UDPMurNAc(oyl-L-Ala-D-gamma-Glu-L-Lys-D-Ala-D-Ala). ATP + UDP-N-acetylmuramoyl-L-alanyl-gamma-D-glutamyl-L-lysine + D-Alanyl-D-alanine <=> ADP + Orthophosphate + UDPMurNAc(oyl-L-Ala-D-gamma-Glu-L-Lys-D-Ala-D-Ala) (R04573, EC 6.3.2.10). Catalysed by UDP-N-acetylmuramoyl-tripeptide--D-alanyl-D-alanine ligase: C1701_20060.
* UDPMurNAc(oyl-L-Ala-D-gamma-Glu-L-Lys-D-Ala-D-Ala) <=> MurAc(oyl-L-Ala-D-gamma-Glu-L-Lys-D-Ala-D-Ala)-diphospho-undecaprenol. UDPMurNAc(oyl-L-Ala-D-gamma-Glu-L-Lys-D-Ala-D-Ala) + di-trans,poly-cis-Undecaprenyl phosphate <=> UMP + MurAc(oyl-L-Ala-D-gamma-Glu-L-Lys-D-Ala-D-Ala)-diphospho-undecaprenol (R05629, EC 2.7.8.13). Catalysed by phospho-N-acetylmuramoyl-pentapeptide-transferase: C1701_20065.
* MurAc(oyl-L-Ala-D-gamma-Glu-L-Lys-D-Ala-D-Ala)-diphospho-undecaprenol <=> Undecaprenyl-diphospho-N-acetylmuramoyl-(N-acetylglucosamine)-L-alanyl-gamma-D-glutamyl-L-lysyl-D-alanyl-D-alanine. MurAc(oyl-L-Ala-D-gamma-Glu-L-Lys-D-Ala-D-Ala)-diphospho-undecaprenol + UDP-N-acetyl-alpha-D-glucosamine <=> Undecaprenyl-diphospho-N-acetylmuramoyl-(N-acetylglucosamine)-L-alanyl-gamma-D-glutamyl-L-lysyl-D-alanyl-D-alanine + UDP (R05662, EC 2.4.1.227). Catalysed by UDP-N-acetylglucosamine--N-acetylmuramyl-(pentapeptide) pyrophosphoryl-undecaprenol N-acetylglucosamine transferase: murG.
* XTP <=> Xanthosine 5'-phosphate. XTP + H2O <=> Xanthosine 5'-phosphate + Diphosphate (R02720, EC 3.6.1.66). Catalysed by XTP/dITP diphosphohydrolase: rdgB.
* 5-Hydroxyindoleacetaldehyde <=> Serotonin. Serotonin + H2O + Oxygen <=> 5-Hydroxyindoleacetaldehyde + Ammonia + Hydrogen peroxide (R02908, EC 1.4.3.4). Catalysed by monoamine oxidase: C1701_01860.
* O-Acetyl-L-homoserine <=> L-Cystathionine. O-Acetyl-L-homoserine + L-Cysteine <=> L-Cystathionine + Acetate (R03217, EC 2.5.1.48). Catalysed by cystathionine gamma-synthase: C1701_07880, C1701_25105.
* 4-Trimethylammoniobutanal <=> 4-Trimethylammoniobutanoate. 4-Trimethylammoniobutanal + NAD+ + H2O <=> 4-Trimethylammoniobutanoate + NADH + H+ (R03283, EC 1.2.1.3). Catalysed by aldehyde dehydrogenase (NAD+): C1701_01315, C1701_14210.
* 2',3'-Cyclic AMP <=> 3'-AMP. 2',3'-Cyclic AMP + H2O <=> 3'-AMP (R03537, EC 3.1.4.16). Catalysed by 2',3'-cyclic-nucleotide 2'-phosphodiesterase / 3'-nucleotidase: C1701_02025.
* 3'-AMP <=> Adenosine. 3'-AMP + H2O <=> Adenosine + Orthophosphate (R01562, EC 3.1.3.6). Catalysed by 2',3'-cyclic-nucleotide 2'-phosphodiesterase / 3'-nucleotidase: C1701_02025.
* 2',3'-Cyclic UMP <=> 3'-UMP. 2',3'-Cyclic UMP + H2O <=> 3'-UMP (R03538, EC 3.1.4.16). Catalysed by 2',3'-cyclic-nucleotide 2'-phosphodiesterase / 3'-nucleotidase: C1701_02025.
* 3'-UMP <=> Uridine. 3'-UMP + H2O <=> Uridine + Orthophosphate (R01877, EC 3.1.3.6). Catalysed by 2',3'-cyclic-nucleotide 2'-phosphodiesterase / 3'-nucleotidase: C1701_02025.
* Carbamate <=> Carbamoyl phosphate. ATP + Carbamate <=> ADP + Carbamoyl phosphate (R01395, EC 6.3.5.5). Catalysed by carbamoyl-phosphate synthase large subunit: carB; carbamoyl-phosphate synthase small subunit: C1701_03290.
* L-Selenocysteine <=> L-Alanine + Hydrogen selenide. L-Selenocysteine + Reduced acceptor <=> Hydrogen selenide + L-Alanine + Acceptor (R03599, EC 4.4.1.16). Catalysed by cysteine desulfurase / selenocysteine lyase: C1701_20260.
* Hydrogen selenide <=> Selenophosphoric acid. ATP + Hydrogen selenide + H2O <=> AMP + Selenophosphoric acid + Orthophosphate (R03595, EC 2.7.9.3). Catalysed by selenide, water dikinase: selD (C1701_20770).
* 2-Dehydro-3-deoxy-L-fuconate <=> L-Fuconate. L-Fuconate <=> 2-Dehydro-3-deoxy-L-fuconate + H2O (R03688, EC 4.2.1.68). Catalysed by L-fuconate dehydratase: C1701_02320.
* Aminoacetone <=> Methylglyoxal. Aminoacetone + H2O + Oxygen <=> Methylglyoxal + Ammonia + Hydrogen peroxide (R02529, EC 1.4.3.4). Catalysed by monoamine oxidase: C1701_01860.
* 2',3'-Cyclic CMP <=> 3'-CMP. 2',3'-Cyclic CMP + H2O <=> 3'-CMP (R03929, EC 3.1.4.16). Catalysed by 2',3'-cyclic-nucleotide 2'-phosphodiesterase / 3'-nucleotidase: C1701_02025.
* 3'-CMP <=> Cytidine. 3'-CMP + H2O <=> Cytidine + Orthophosphate (R02370, EC 3.1.3.6). Catalysed by 2',3'-cyclic-nucleotide 2'-phosphodiesterase / 3'-nucleotidase: C1701_02025.
* 3-Hydroxyisovaleryl-CoA <=> 3-Methylcrotonyl-CoA. 3-Hydroxyisovaleryl-CoA <=> 3-Methylcrotonyl-CoA + H2O (R04137, EC 4.2.1.17). Catalysed by enoyl-CoA hydratase: C1701_00620, C1701_06630.
* 2-Aminoethylphosphonate <=> Phosphonoacetaldehyde. 2-Aminoethylphosphonate + Pyruvate <=> Phosphonoacetaldehyde + L-Alanine (R04152, EC 2.6.1.37). Catalysed by 2-aminoethylphosphonate-pyruvate transaminase: C1701_23205.
* alpha-D-Galactosyl-(1->4)-beta-D-galactosyl-(1->4)-beta-D-glucosyl-(1<->1)-ceramide <=> Lactosylceramide. alpha-D-Galactosyl-(1->4)-beta-D-galactosyl-(1->4)-beta-D-glucosyl-(1<->1)-ceramide + H2O <=> D-Galactose + Lactosylceramide (R03618, EC 3.2.1.22). Catalysed by alpha-galactosidase: C1701_20805.
* (2S,3S)-3-Hydroxy-2-methylbutanoyl-CoA <=> 2-Methylbut-2-enoyl-CoA. (2S,3S)-3-Hydroxy-2-methylbutanoyl-CoA <=> 2-Methylbut-2-enoyl-CoA + H2O (R04204, EC 4.2.1.17). Catalysed by enoyl-CoA hydratase: C1701_00620, C1701_06630.
* 2-Methylbut-2-enoyl-CoA <=> (S)-2-Methylbutanoyl-CoA. (S)-2-Methylbutanoyl-CoA + Acceptor <=> 2-Methylbut-2-enoyl-CoA + Reduced acceptor (R03172, EC 1.3.8.7). Catalysed by acyl-CoA dehydrogenase: C1701_01300.
* 5-Hydroxyindoleacetaldehyde <=> 5-Hydroxyindoleacetate. 5-Hydroxyindoleacetaldehyde + NAD+ + H2O <=> 5-Hydroxyindoleacetate + H+ + NADH (R04903, EC 1.2.1.3). Catalysed by aldehyde dehydrogenase (NAD+): C1701_01315, C1701_14210.
* 5-Hydroxykynurenamine <=> 4,6-Dihydroxyquinoline. 5-Hydroxykynurenamine + H2O + Oxygen <=> 4,6-Dihydroxyquinoline + Ammonia + Hydrogen peroxide + H2O (R04908, EC 1.4.3.4). Catalysed by monoamine oxidase: C1701_01860.
* Se-Methyl-L-selenocysteine <=> Methaneselenol. Se-Methyl-L-selenocysteine + H2O <=> Pyruvate + Ammonia + Methaneselenol (R09366, EC 4.4.1.1). Catalysed by cystathionine gamma-lyase: C1701_06350.
* L-Selenocysteine <=> L-Selenocystathionine. O-Phosphorylhomoserine + L-Selenocysteine <=> L-Selenocystathionine + Orthophosphate (R04944, EC 2.5.1.48). Catalysed by cystathionine gamma-synthase: C1701_07880, C1701_25105.
* Selenohomocysteine <=> L-Selenomethionine. Selenohomocysteine + 5-Methyltetrahydropteroyltri-L-glutamate <=> L-Selenomethionine + Tetrahydropteroyltri-L-glutamate (R09365, EC 2.1.1.13, 2.1.1.14). Catalysed by 5-methyltetrahydrofolate--homocysteine methyltransferase: metH; 5-methyltetrahydropteroyltriglutamate--homocysteine methyltransferase: C1701_21915.
* L-Selenomethionine <=> Methaneselenol. L-Selenomethionine + H2O <=> Methaneselenol + Ammonia + 2-Oxobutanoate (R04770, EC 4.4.1.1). Catalysed by cystathionine gamma-lyase: C1701_06350.
* L-Selenomethionine <=> Selenomethionyl-tRNA(Met). ATP + L-Selenomethionine + tRNA(Met) <=> AMP + Diphosphate + Selenomethionyl-tRNA(Met) (R04773, EC 6.1.1.10). Catalysed by methionyl-tRNA synthetase: C1701_08230.
* L-Selenocysteine <=> L-Selenocystathionine. O-Succinyl-L-homoserine + L-Selenocysteine <=> L-Selenocystathionine + Succinate (R04946, EC 2.5.1.48). Catalysed by cystathionine gamma-synthase: C1701_07880, C1701_25105.
* 2',3'-Cyclic GMP <=> Guanosine 3'-phosphate. 2',3'-Cyclic GMP + H2O <=> Guanosine 3'-phosphate (R05135, EC 3.1.4.16). Catalysed by 2',3'-cyclic-nucleotide 2'-phosphodiesterase / 3'-nucleotidase: C1701_02025.
* Guanosine 3'-phosphate <=> Guanosine. Guanosine 3'-phosphate + H2O <=> Guanosine + Orthophosphate (R02148, EC 3.1.3.6). Catalysed by 2',3'-cyclic-nucleotide 2'-phosphodiesterase / 3'-nucleotidase: C1701_02025.
* trans-3-Chloroacrylic acid <=> trans-3-Chloroallyl aldehyde. trans-3-Chloroallyl aldehyde + H2O <=> trans-3-Chloroacrylic acid + 2 H+ (R05237, EC 1.2.1.3). Catalysed by aldehyde dehydrogenase (NAD+): C1701_01315, C1701_14210.
* trans-3-Chloroallyl aldehyde <=> trans-3-Chloro-2-propene-1-ol. trans-3-Chloro-2-propene-1-ol + NAD+ <=> trans-3-Chloroallyl aldehyde + NADH + H+ (R05233, EC 1.1.1.1). Catalysed by S-(hydroxymethyl)glutathione dehydrogenase / alcohol dehydrogenase: C1701_01310; alcohol dehydrogenase, propanol-preferring: C1701_04180.
* cis-3-Chloroacrylic acid <=> cis-3-Chloroallyl aldehyde. cis-3-Chloroallyl aldehyde + H2O <=> cis-3-Chloroacrylic acid + 2 H+ (R05238, EC 1.2.1.3). Catalysed by aldehyde dehydrogenase (NAD+): C1701_01315, C1701_14210.
* cis-3-Chloroallyl aldehyde <=> cis-3-Chloro-2-propene-1-ol. cis-3-Chloro-2-propene-1-ol + NAD+ <=> cis-3-Chloroallyl aldehyde + NADH + H+ (R05234, EC 1.1.1.1). Catalysed by S-(hydroxymethyl)glutathione dehydrogenase / alcohol dehydrogenase: C1701_01310; alcohol dehydrogenase, propanol-preferring: C1701_04180.
* Chloroacetic acid <=> Chloroacetaldehyde. Chloroacetaldehyde + NAD+ + H2O <=> Chloroacetic acid + NADH + H+ (R05286, EC 1.2.1.3). Catalysed by aldehyde dehydrogenase (NAD+): C1701_01315, C1701_14210.
* (R,R)-Tartaric acid <=> 2-Hydroxy-3-oxosuccinate. (R,R)-Tartaric acid + NAD+ <=> 2-Hydroxy-3-oxosuccinate + NADH + H+ (R06180, EC 1.1.1.93). Catalysed by tartrate dehydrogenase/decarboxylase / D-malate dehydrogenase: C1701_17345, C1701_25275.
* Linamarin <=> Acetone cyanohydrin. Linamarin + H2O <=> Acetone cyanohydrin + beta-D-Glucose (R10040, EC 3.2.1.21). Catalysed by beta-glucosidase: C1701_17945, C1701_20965.
* (S)-2-Aminobutanoate <=> 2-Oxobutanoate. (S)-2-Aminobutanoate + 2-Oxoglutarate <=> 2-Oxobutanoate + L-Glutamate (R10991, EC 2.6.1.42). Catalysed by branched-chain amino acid aminotransferase: C1701_05645, C1701_15540, C1701_26625.
* (S)-2-Aminobutanoate <=> gamma-L-Glutamyl-L-2-aminobutyrate. ATP + L-Glutamate + (S)-2-Aminobutanoate <=> ADP + Orthophosphate + gamma-L-Glutamyl-L-2-aminobutyrate (R10993, EC 6.3.2.2). Catalysed by glutamate---cysteine ligase: C1701_22025.
* Daidzin <=> Daidzein. Daidzin + H2O <=> Daidzein + beta-D-Glucose (R13051, EC 3.2.1.21). Catalysed by beta-glucosidase: C1701_17945, C1701_20965.
* Acyl-[acyl-carrier protein] + Malonyl-[acyl-carrier protein] <=> 3-Oxoacyl-[acyl-carrier protein] + CO2 + Acyl-carrier protein (R02768, EC 2.3.1.179). Catalysed by 3-oxoacyl-[acyl-carrier-protein] synthase II: C1701_01515, C1701_06050.

Other genes on the map
* atpB (C1701_17650): F-type H+-transporting ATPase subunit a [K02108]
* atpE (C1701_17655): F-type H+-transporting ATPase subunit c [K02110]
* atpD (C1701_17680): F-type H+/Na+-transporting ATPase subunit beta [K02112; EC 7.1.2.2, 7.2.2.1]
* C1701_17675: F0F1 ATP synthase subunit gamma [K02115]
* ctaD (C1701_03245): cytochrome c oxidase subunit I [K02274; EC 7.1.1.9]
* ctaD (C1701_06850): cytochrome c oxidase subunit I [K02274; EC 7.1.1.9]
* coxB (C1701_05565): cytochrome c oxidase subunit II [K02275; EC 7.1.1.9]
* C1701_05540: heme-copper oxidase subunit III [K02276; EC 7.1.1.9]
* C1701_10815: penicillin-binding protein 2 [K05364]
* dacB (C1701_09505): serine-type D-Ala-D-Ala carboxypeptidase/endopeptidase (penicillin-binding protein 4) [K07259; EC 3.4.16.4, 3.4.21.-]
* dacB (C1701_22060): serine-type D-Ala-D-Ala carboxypeptidase/endopeptidase (penicillin-binding protein 4) [K07259; EC 3.4.16.4, 3.4.21.-]
* C1701_14330: glucose dehydrogenase [K08738]
* C1701_26320: DUF1702 domain-containing protein [K21160]
* C1701_26340: CRTAC1 family protein [K21162]
* C1701_26330: cytochrome P450 [K21164]
* C1701_26355: GMC family oxidoreductase [K21166]

Modules complete in this genome
* Valine/isoleucine biosynthesis, pyruvate => valine / 2-oxobutanoate => isoleucine (M00019)
* Serine biosynthesis, glycerate-3P => serine (M00020)
* GABA (gamma-Aminobutyrate) shunt (M00027)
* Histidine biosynthesis, PRPP => histidine (M00026)
* Ornithine biosynthesis, glutamate => ornithine (M00028)
* Methionine degradation (M00035)
* De novo purine biosynthesis, PRPP + glutamine => IMP (M00048)
* Adenine ribonucleotide biosynthesis, IMP => ADP,ATP (M00049)
* Ectoine biosynthesis, aspartate => ectoine (M00033)
* beta-Oxidation, acyl-CoA synthesis (M00086)
* Cysteine biosynthesis, homocysteine + serine => cysteine (M00338)
* NADH:quinone oxidoreductase, prokaryotes (M00144)
* Succinate dehydrogenase, prokaryotes (M00149)
* Citrate cycle, first carbon oxidation, oxaloacetate => 2-oxoglutarate (M00010)
* Citrate cycle, second carbon oxidation, 2-oxoglutarate => oxaloacetate (M00011)
* Glyoxylate cycle (M00012)
* Glycolysis, core module involving three-carbon compounds (M00002)
* Gluconeogenesis, oxaloacetate => fructose-6P (M00003)
* PRPP biosynthesis, ribose-5P => PRPP (M00005)
* Glycolysis (Embden-Meyerhof pathway), glucose => pyruvate (M00001)
* Pantothenate biosynthesis, valine/L-aspartate => pantothenate (M00119)
* Pentose phosphate pathway, non-oxidative phase, fructose-6P => ribose-5P (M00007)
* Entner-Doudoroff pathway, glucose-6P => glyceraldehyde-3P + pyruvate (M00008)
* Proline biosynthesis, glutamate => proline (M00015)
* Lysine biosynthesis, succinyl-DAP pathway, aspartate => lysine (M00016)
* Coenzyme A biosynthesis, pantothenate => CoA (M00120)
* Biotin biosynthesis, pimeloyl-ACP/CoA => biotin (M00123)
* C5 isoprenoid biosynthesis, non-mevalonate pathway (M00096)
* Nocardicin A biosynthesis, L-pHPG + arginine + serine => nocardicin A (M00736)
* Cytochrome c oxidase, prokaryotes (M00155)
* Glycine cleavage system (M00621)
* Galactose degradation, Leloir pathway, galactose => alpha-D-glucose-1P (M00632)
* UDP-Gal biosynthesis, Gal => UDP-Gal (M00554)
* Isoleucine biosynthesis, threonine => 2-oxobutanoate => isoleucine (M00570)
* F-type ATPase, prokaryotes and chloroplasts (M00157)
* Leucine biosynthesis, 2-oxoisovalerate => 2-oxoisocaproate (M00432)
* Fatty acid biosynthesis, initiation (M00082)
* Pyruvate oxidation, pyruvate => acetyl-CoA (M00307)
* Phosphatidylethanolamine (PE) biosynthesis, PA => PS => PE (M00093)
* Arginine biosynthesis, ornithine => arginine (M00844)
* dTDP-L-Rha biosynthesis, Glc-1P => dTDP-L-Rha (M00793)
* Lipoic acid biosynthesis, plants and bacteria, octanoyl-ACP => dihydrolipoyl-E2/H (M00881)
* Pyrimidine deoxyribonucleotide biosynthesis, UDP => dTTP (M00938)
* Proline metabolism (M00972)
* UDP-GlcNAc biosynthesis, prokaryotes, Fru-6P => UDP-GlcNAc (M00909)
* UDP-MurNAc biosynthesis, Fru-6P => UDP-MurNAc (M00995)
* Ornithine-ammonia cycle (M00978)
* UDP-Galf biosynthesis, UDP-Glc => UDP-Galf (M01004)
* Methylcitrate cycle (M00982)
* GDP-Man biosynthesis, Fru-6P => GDP-Man (M01000)
